# Degradation of aromatic compounds - Kocuria sp. KD4
KEGG pathway kod01220
Organism: Kocuria sp. KD4 (Prokaryotes > Bacteria > Actinomycetota > Kocuria)
Derived from the reference map by orthology, which does not show that the pathway is active here.
Class: Pathway map

Microorganisms are known to be capable of degrading diverse chemical substances including man-made chemicals in the environment that are mostly aromatic compounds. This diagram illustrates combination patterns of reaction modules for biodegradation of aromatic compounds, consisting of three main types of ring dihydroxylation modules, followed by meta- or ortho-cleavage modules, together with an optional preprocessing module for converting methyl group to carboxyl group on the aromatic ring.

## Catechol ortho-cleavage, catechol => 3-oxoadipate (module M00568, partly present)
(1) Catechol => cis,cis-Muconate. Catechol + Oxygen <=> cis,cis-Muconate (R00817, EC 1.13.11.1). Catalysed by catechol 1,2-dioxygenase: catA (HBK84_01905).
(2) cis,cis-Muconate => (S)-5-Oxo-2,5-dihydrofuran-2-acetate. Reaction R06989. No gene is listed for this step.
(3) (S)-5-Oxo-2,5-dihydrofuran-2-acetate <=> 2-Oxo-2,3-dihydrofuran-5-acetate (R06990, EC 5.3.3.4). Catalysed by muconolactone D-isomerase: catC (HBK84_02140).
(4) 2-Oxo-2,3-dihydrofuran-5-acetate => 3-Oxoadipate. 2-Oxo-2,3-dihydrofuran-5-acetate + H2O <=> 3-Oxoadipate (R02991, EC 3.1.1.24). Catalysed by 3-oxoadipate enol-lactonase: HBK84_03310.

## Further reactions
- Catechol => 2-Hydroxymuconate semialdehyde. Catechol + Oxygen <=> 2-Hydroxymuconate semialdehyde (R00816, EC 1.13.11.2). Catalysed by catechol 2,3-dioxygenase: HBK84_10695.
- 4-Methylcatechol => 2-Hydroxy-5-methyl-cis,cis-muconic semialdehyde. 4-Methylcatechol + Oxygen <=> 2-Hydroxy-5-methyl-cis,cis-muconic semialdehyde (R05295, EC 1.13.11.2). Catalysed by catechol 2,3-dioxygenase: HBK84_10695.
- p-Tolualdehyde => Toluate. p-Tolualdehyde + NADP+ + H2O <=> Toluate + NADPH + H+ (R05289, EC 1.2.1.28). Catalysed by benzaldehyde dehydrogenase (NAD): HBK84_00440.
- 2-Methylbenzaldehyde => o-Toluate. 2-Methylbenzaldehyde + NADP+ + H2O <=> o-Toluate + NADPH + H+ (R05663, EC 1.2.1.28). Catalysed by benzaldehyde dehydrogenase (NAD): HBK84_00440.
- 3-Methylbenzaldehyde => m-Methylbenzoate. 3-Methylbenzaldehyde + NADP+ + H2O <=> m-Methylbenzoate + NADPH + H+ (R05664, EC 1.2.1.28). Catalysed by benzaldehyde dehydrogenase (NAD): HBK84_00440.
- 2-Hydroxy-5-carboxymethylmuconate semialdehyde => 5-Carboxymethyl-2-hydroxymuconate. 2-Hydroxy-5-carboxymethylmuconate semialdehyde + NAD+ + H2O <=> 5-Carboxymethyl-2-hydroxymuconate + NADH + H+ (R04418, EC 1.2.1.60). Catalysed by 5-carboxymethyl-2-hydroxymuconic-semialdehyde dehydrogenase: hpaE (HBK84_11850).
- Benzaldehyde => Benzoate. Benzaldehyde + NAD+ + H2O <=> Benzoate + NADH + H+ (R01419, EC 1.2.1.28). Catalysed by benzaldehyde dehydrogenase (NAD): HBK84_00440.
- 2-Hydroxycyclohexane-1-carbonyl-CoA => 2-Oxocyclohexane-1-carbonyl-CoA. 2-Hydroxycyclohexane-1-carbonyl-CoA + NAD+ <=> 2-Oxocyclohexane-1-carbonyl-CoA + NADH + H+ (R05582, EC 1.1.1.-). Catalysed by 2-hydroxycyclohexanecarboxyl-CoA dehydrogenase: HBK84_06030.
- 4-Methylcatechol => 3-Methyl-cis,cis-hexadienedioate. 4-Methylcatechol + Oxygen <=> 3-Methyl-cis,cis-hexadienedioate (R05299, EC 1.13.11.1). Catalysed by catechol 1,2-dioxygenase: catA.
- 3,4-Dihydroxybenzoate => 3-Carboxy-cis,cis-muconate. 3,4-Dihydroxybenzoate + Oxygen <=> 3-Carboxy-cis,cis-muconate (R01631, EC 1.13.11.3). Catalysed by protocatechuate 3,4-dioxygenase, alpha subunit: pcaG (HBK84_03300); protocatechuate 3,4-dioxygenase, beta subunit: pcaH (HBK84_03295).
- 3-Carboxy-cis,cis-muconate => 2-Carboxy-2,5-dihydro-5-oxofuran-2-acetate. 2-Carboxy-2,5-dihydro-5-oxofuran-2-acetate <=> 3-Carboxy-cis,cis-muconate (R03307, EC 5.5.1.2). Catalysed by 3-carboxy-cis,cis-muconate cycloisomerase: HBK84_03305.
- 2-Carboxy-2,5-dihydro-5-oxofuran-2-acetate => 2-Oxo-2,3-dihydrofuran-5-acetate. 2-Carboxy-2,5-dihydro-5-oxofuran-2-acetate <=> 2-Oxo-2,3-dihydrofuran-5-acetate + CO2 (R03470, EC 4.1.1.44). Catalysed by 4-carboxymuconolactone decarboxylase: HBK84_03315.
- 4-Hydroxybenzoate => 3,4-Dihydroxybenzoate. 4-Hydroxybenzoate + Oxygen + NADPH + H+ <=> 3,4-Dihydroxybenzoate + NADP+ + H2O (R01298, EC 1.14.13.2). Catalysed by p-hydroxybenzoate 3-monooxygenase: HBK84_03290.
- 2,3-Dihydroxytoluene => 2-Hydroxy-6-keto-2,4-heptadienoate. 2,3-Dihydroxytoluene + Oxygen <=> 2-Hydroxy-6-keto-2,4-heptadienoate (R04089, EC 1.13.11.2). Catalysed by catechol 2,3-dioxygenase: HBK84_10695.
- 3-Hydroxybenzaldehyde => 3-Hydroxybenzoate. 3-Hydroxybenzaldehyde + NAD+ + H2O <=> 3-Hydroxybenzoate + NADH + H+ (R07667, EC 1.2.1.28). Catalysed by benzaldehyde dehydrogenase (NAD): HBK84_00440.
- 3-Vinylcatechol => 2-Hydroxy-6-oxoocta-2,4,7-trienoate. 3-Vinylcatechol + Oxygen <=> 2-Hydroxy-6-oxoocta-2,4,7-trienoate (R05404, EC 1.13.11.2). Catalysed by catechol 2,3-dioxygenase: HBK84_10695.
- 1-Hydroxymethylnaphthalene => 1-Naphthaldehyde. 1-Hydroxymethylnaphthalene + NAD+ <=> 1-Naphthaldehyde + NADH + H+ (R06917, EC 1.1.1.1). Catalysed by alcohol dehydrogenase, propanol-preferring: HBK84_01455.
- (2-Naphthyl)methanol => 2-Naphthaldehyde. (2-Naphthyl)methanol + NAD+ <=> 2-Naphthaldehyde + NADH + H+ (R06927, EC 1.1.1.1). Catalysed by alcohol dehydrogenase, propanol-preferring: HBK84_01455.
